riboflavin to FAD|Riboflavin, FMN and FAD metabolism in an organism or community that the file does not name
Subsystem of MEint885Balanced (celawson87/reverseEcology), a genome-scale metabolic model of an organism or community that the file does not name. It holds 3 reactions and 3 genes.

- 2 6-7-Dimethyl-8--1-D-ribityllumazine -> 4--1-D-Ribitylamino-5-aminouracil + Riboflavin in the cytoplasm. 6,7-Dimethyl-8-(1-D-ribityl)lumazine:6,7-dimethyl-8-(1-D-ribityl) (EC 2.5.1.9), encoded by kb|g.236093.CDS.620 or kb|g.236093.CDS.445.
- ATP + Riboflavin <-> ADP + FMN in the cytoplasm. ATP:riboflavin 5'-phosphotransferase (EC 2.7.1.26), encoded by kb|g.236093.CDS.97 and kb|g.236093.CDS.97.
- ATP + FMN -> PPi + FAD in the cytoplasm. ATP:FMN adenylyltransferase (EC 2.7.7.2), encoded by kb|g.236093.CDS.97 and kb|g.236093.CDS.97.